One subsystem of Dechloromonas_aromatica_RCB_SEED_model (elenagasl/regolith-fertilization-models), a genome-scale metabolic model of Dechloromonas aromatica RCB: 9 reactions and 6 genes.
The model file names no subsystems; reactions are grouped by the subsystem or pathway that their identifiers have in BiGG, VMH, KEGG or MetaCyc, so a group may be only a fragment of its pathway.

- D-Ribulose5-phosphate => Formate + H+ + 3-4-dihydroxy-2-butanone4-phosphate in the cytosol_0. D ribulose 5 phosphate formate lyase L 3 4 dihydroxybutan 2 one 4 phosphate forming (EC 4.1.99.12), encoded by fig|159087.6.peg.3718 and fig|159087.6.peg.3718.
- 4--1-D-Ribitylamino-5-aminouracil + 3-4-dihydroxy-2-butanone4-phosphate <=> 2 H2O + Phosphate + H+ + 6-7-Dimethyl-8--1-D-ribityllumazine in the cytosol_0. 5 amino 6 D ribitylaminouracil butanedionetransferase (EC 2.5.1.78), encoded by fig|159087.6.peg.3719.
- H+ + 2 6-7-Dimethyl-8--1-D-ribityllumazine => Riboflavin + 4--1-D-Ribitylamino-5-aminouracil in the cytosol_0. 6 7 Dimethyl 8 1 D ribityllumazine 6 7 dimethyl 8 1 D ribityllumazine 2 3 butanediyltransferase (EC 2.5.1.9), encoded by fig|159087.6.peg.4083.
- ATP + Riboflavin <=> ADP + FMN + H+ in the cytosol_0. ATP:riboflavin 5'-phosphotransferase (EC 2.7.1.26), encoded by fig|159087.6.peg.3026 and fig|159087.6.peg.3026.
- ATP + FMN => PPi + FAD in the cytosol_0. ATP:FMN adenylyltransferase (EC 2.7.7.2), encoded by fig|159087.6.peg.3026 and fig|159087.6.peg.3026.
- 3 H2O + GTP => PPi + Formate + 3 H+ + 2,5-Diamino-6-(5'-phosphoribosylamino)-4-pyrimidineone in the cytosol_0. GTP 7 8 8 9 dihydrolase diphosphate forming (EC 3.5.4.25), encoded by fig|159087.6.peg.3718.
- H2O + H+ + 2,5-Diamino-6-(5'-phosphoribosylamino)-4-pyrimidineone => NH3 + 5-Amino-6--5-phosphoribosylaminouracil in the cytosol_0. 2 5 Diamino 6 hydroxy 4 5 phosphoribosylamino pyrimidine 2 aminohydrolase (EC 3.5.4.26), encoded by (fig|159087.6.peg.613 and fig|159087.6.peg.613) or fig|159087.6.peg.1716.
- NADP + 5-Amino-6--5-phosphoribitylaminouracil <=> NADPH + H+ + 5-Amino-6--5-phosphoribosylaminouracil in the cytosol_0. 5-amino-6-(5-phosphoribitylamino)uracil:NADP+ 1'-oxidoreductase (EC 1.1.1.193), encoded by fig|159087.6.peg.613 or fig|159087.6.peg.613.
- H2O + 5-Amino-6--5-phosphoribitylaminouracil => Phosphate + 4--1-D-Ribitylamino-5-aminouracil in the cytosol_0. pyrimidine phosphatase (EC 3.1.3.-, 3.1.3.104), encoded by unknown gene.

Genes: fig|159087.6.peg.3718, fig|159087.6.peg.3026, fig|159087.6.peg.3719, fig|159087.6.peg.4083, fig|159087.6.peg.613, fig|159087.6.peg.1716

Subsystem: Riboflavin metabolism